sco_target_model_sco (kaist-sbml/gem): Membrane Lipid Metabolism
Organism: Streptomyces coelicolor A3(2)
45 reactions and 55 genes.

1. acetyl-CoA acyltransferase (hexadecanoyl-CoA) (r) (ACACT8r)
   Coenzyme A + 3-Oxooctadecanoyl-CoA <=> Palmitoyl-CoA (n-C16:0CoA) + Acetyl-CoA  (cytoplasm)
   Genes: SCO6701 or SCO5399 or SCO3079 or SCO6731 or SCO6967 or SCO6027 or SCO6788 or SCO1324 or SCO6701 or SCO5399 or SCO3079 or SCO4502 or SCO6967 or SCO1324

2. acetyl-CoA C-acetyltransferase (ACACT1r), EC 2.3.1.9
   2 Acetyl-CoA <=> Acetoacetyl-CoA + Coenzyme A  (cytoplasm)
   Genes: SCO6701 or SCO5399 or SCO3079 or SCO6731 or SCO4502 or SCO6967 or SCO6027 or SCO6788 or SCO1324 or SCO6701 or SCO5399 or SCO3079 or SCO6731 or SCO4502 or SCO6967 or SCO6027 or SCO6788 or SCO1324 or SCO6701 or SCO5399 or SCO3079 or SCO6731 or SCO6967 or SCO6027 or SCO6788 or SCO1324

3. 3-hydroxyacyl-CoA dehydrogenase (acetoacetyl-CoA) (HACD1), EC 1.1.1.35
   Nicotinamide adenine dinucleotide - reduced + Acetoacetyl-CoA + H+ <=> (S)-3-Hydroxybutanoyl-CoA + Nicotinamide adenine dinucleotide  (cytoplasm)
   Genes: SCO3834 or SCO1591 or SCO5385 or SCO6732 or SCO6026 or SCO6789 or SCO6475

4. acetyl-CoA C-acyltransferase (butanoyl-CoA) (r) (ACACT2r), EC 2.3.1.16, 2.3.1.9
   Acetyl-CoA + Butanoyl-CoA <=> Coenzyme A + 3-Oxohexanoyl-CoA  (cytoplasm)
   Genes: SCO6701 or SCO5399 or SCO3079 or SCO6731 or SCO6967 or SCO6027 or SCO6788 or SCO1324 or SCO6701 or SCO5399 or SCO3079 or SCO4502 or SCO6967 or SCO1324

5. 3-hydroxyacyl-CoA dehydrogenase (3-oxohexanoyl-CoA) (HACD2), EC 1.1.1.211, 1.1.1.35
   H+ + 3-Oxohexanoyl-CoA + Nicotinamide adenine dinucleotide - reduced <=> Nicotinamide adenine dinucleotide + (S)-3-Hydroxyhexanoyl-CoA  (cytoplasm)
   Genes: SCO3834 or SCO1591 or SCO5385 or SCO6732 or SCO6026 or SCO6789 or SCO6475

6. 3-hydroxyacyl-CoA dehydratase (3-hydroxyhexanoyl-CoA) (ECOAH2), EC 4.2.1.17, 4.2.1.74
   (S)-3-Hydroxyhexanoyl-CoA <=> H2O + trans-Hex-2-enoyl-CoA  (cytoplasm)
   Genes: SCO3834 or SCO1591 or SCO5385 or SCO6732 or SCO6026 or SCO6789 or SCO6475

7. acyl-CoA dehydrogenase (hexanoyl-CoA) (ACOAD2f), EC 1.3.99.3
   Hexanoyl-CoA (n-C6:0CoA) + Flavin adenine dinucleotide oxidized <=> trans-Hex-2-enoyl-CoA + Flavin adenine dinucleotide reduced  (cytoplasm)
   Genes: SCO1701 or SCO6469 or SCO1690 or SCO0312 or SCO1701 or SCO6469 or SCO2774 or SCO2779 or SCO3051 or SCO4382 or SCO5879 or SCO6787 or SCO1750 or SCO6791 or SCO0312 or SCO1209 or SCO1428 or SCO5693 or SCO5984

8. acetyl-CoA C-acyltransferase (hexanoyl-CoA) (r) (ACACT3r), EC 2.3.1.9
   Acetyl-CoA + Hexanoyl-CoA (n-C6:0CoA) <=> 3-Oxooctanoyl-CoA + Coenzyme A  (cytoplasm)
   Genes: SCO6701 or SCO5399 or SCO3079 or SCO6731 or SCO6967 or SCO6027 or SCO6788 or SCO1324 or SCO6701 or SCO5399 or SCO3079 or SCO4502 or SCO6967 or SCO1324

9. 3-hydroxyacyl-CoA dehydrogenase (3-oxooctanoyl-CoA) (HACD3), EC 1.1.1.211, 1.1.1.35
   Nicotinamide adenine dinucleotide - reduced + 3-Oxooctanoyl-CoA + H+ <=> Nicotinamide adenine dinucleotide + (S)-3-Hydroxyoctanoyl-CoA  (cytoplasm)
   Genes: SCO3834 or SCO1591 or SCO5385 or SCO6732 or SCO6026 or SCO6789 or SCO6475

10. 3-hydroxyacyl-CoA dehydratase (3-hydroxyoctanoyl-CoA) (ECOAH3), EC 4.2.1.17, 4.2.1.74
   (S)-3-Hydroxyoctanoyl-CoA <=> H2O + trans-Oct-2-enoyl-CoA  (cytoplasm)
   Genes: SCO3834 or SCO1591 or SCO5385 or SCO6732 or SCO6026 or SCO6789 or SCO6475

11. acyl-CoA dehydrogenase (octanoyl-CoA) (ACOAD3f), EC 1.3.3.6, 1.3.8.7, 1.3.8.8
   Octanoyl-CoA (n-C8:0CoA) + Flavin adenine dinucleotide oxidized <=> trans-Oct-2-enoyl-CoA + Flavin adenine dinucleotide reduced  (cytoplasm)
   Genes: SCO1701 or SCO6469 or SCO1690 or SCO0312 or SCO1701 or SCO6469 or SCO2774 or SCO2779 or SCO3051 or SCO4382 or SCO5879 or SCO6787 or SCO1750 or SCO6791 or SCO0312 or SCO1209 or SCO1428 or SCO5693 or SCO5984

12. acetyl-CoA C-acyltransferase (octanoyl-CoA) (r) (ACACT4r), EC 2.3.1.16, 2.3.1.9
   Octanoyl-CoA (n-C8:0CoA) + Acetyl-CoA <=> 3-Oxodecanoyl-CoA + Coenzyme A  (cytoplasm)
   Genes: SCO6701 or SCO5399 or SCO3079 or SCO6731 or SCO6967 or SCO6027 or SCO6788 or SCO1324 or SCO6701 or SCO5399 or SCO3079 or SCO4502 or SCO6967 or SCO1324

13. 3-hydroxyacyl-CoA dehydrogenase (3-oxodecanoyl-CoA) (HACD4), EC 1.1.1.211, 1.1.1.35
   H+ + Nicotinamide adenine dinucleotide - reduced + 3-Oxodecanoyl-CoA <=> Nicotinamide adenine dinucleotide + (S)-3-Hydroxydecanoyl-CoA  (cytoplasm)
   Genes: SCO3834 or SCO1591 or SCO5385 or SCO6732 or SCO6026 or SCO6789 or SCO6475

14. 3-hydroxyacyl-CoA dehydratase (3-hydroxydecanoyl-CoA) (ECOAH4), EC 4.2.1.17, 4.2.1.74
   (S)-3-Hydroxydecanoyl-CoA <=> trans-Dec-2-enoyl-CoA + H2O  (cytoplasm)
   Genes: SCO3834 or SCO1591 or SCO5385 or SCO6732 or SCO6026 or SCO6789 or SCO6475

15. acyl-CoA dehydrogenase (decanoyl-CoA) (ACOAD4f), EC 1.3.99.3
   Decanoyl-CoA (n-C10:0CoA) + Flavin adenine dinucleotide oxidized <=> trans-Dec-2-enoyl-CoA + Flavin adenine dinucleotide reduced  (cytoplasm)
   Genes: SCO1701 or SCO6469 or SCO1690 or SCO0312 or SCO1701 or SCO6469 or SCO2774 or SCO2779 or SCO3051 or SCO4382 or SCO5879 or SCO6787 or SCO1750 or SCO6791 or SCO0312 or SCO1209 or SCO1428 or SCO5693 or SCO5984

16. acetyl-CoA C-acyltransferase (decanoyl-CoA) (r) (ACACT5r), EC 2.3.1.9
   Decanoyl-CoA (n-C10:0CoA) + Acetyl-CoA <=> Coenzyme A + 3-Oxododecanoyl-CoA  (cytoplasm)
   Genes: SCO6701 or SCO5399 or SCO3079 or SCO6731 or SCO6967 or SCO6027 or SCO6788 or SCO1324 or SCO6701 or SCO5399 or SCO3079 or SCO4502 or SCO6967 or SCO1324

17. 3-hydroxyacyl-CoA dehydrogenase (3-oxododecanoyl-CoA) (HACD5), EC 1.1.1.211, 1.1.1.35
   Nicotinamide adenine dinucleotide - reduced + 3-Oxododecanoyl-CoA + H+ <=> (S)-3-Hydroxydodecanoyl-CoA + Nicotinamide adenine dinucleotide  (cytoplasm)
   Genes: SCO3834 or SCO1591 or SCO5385 or SCO6732 or SCO6026 or SCO6789 or SCO6475

18. 3-hydroxyacyl-CoA dehydratase (3-hydroxydodecanoyl-CoA) (ECOAH5), EC 4.2.1.17, 4.2.1.74
   (S)-3-Hydroxydodecanoyl-CoA <=> trans-Dodec-2-enoyl-CoA + H2O  (cytoplasm)
   Genes: SCO3834 or SCO1591 or SCO5385 or SCO6732 or SCO6026 or SCO6789 or SCO6475

19. acyl-CoA dehydrogenase (dodecanoyl-CoA) (ACOAD5f), EC 1.3.3.6, 1.3.8.7, 1.3.8.8
   Dodecanoyl-CoA (n-C12:0CoA) + Flavin adenine dinucleotide oxidized <=> trans-Dodec-2-enoyl-CoA + Flavin adenine dinucleotide reduced  (cytoplasm)
   Genes: SCO1701 or SCO6469 or SCO1690 or SCO0312 or SCO1701 or SCO6469 or SCO2774 or SCO2779 or SCO3051 or SCO4382 or SCO5879 or SCO6787 or SCO1750 or SCO6791 or SCO0312 or SCO1209 or SCO1428 or SCO5693 or SCO5984

20. acetyl-CoA C-acyltransferase (dodecanoyl-CoA) (r) (ACACT6r), EC 2.3.1.16, 2.3.1.9
   Dodecanoyl-CoA (n-C12:0CoA) + Acetyl-CoA <=> 3-Oxotetradecanoyl-CoA + Coenzyme A  (cytoplasm)
   Genes: SCO6701 or SCO5399 or SCO3079 or SCO6731 or SCO6967 or SCO6027 or SCO6788 or SCO1324 or SCO6701 or SCO5399 or SCO3079 or SCO4502 or SCO6967 or SCO1324

21. 3-hydroxyacyl-CoA dehydrogenase (3-oxotetradecanoyl-CoA) (HACD6), EC 1.1.1.211, 1.1.1.35
   Nicotinamide adenine dinucleotide - reduced + 3-Oxotetradecanoyl-CoA + H+ <=> Nicotinamide adenine dinucleotide + (S)-3-Hydroxytetradecanoyl-CoA  (cytoplasm)
   Genes: SCO3834 or SCO1591 or SCO5385 or SCO6732 or SCO6026 or SCO6789 or SCO6475

22. 3-hydroxyacyl-CoA dehydratase (3-hydroxytetradecanoyl-CoA) (ECOAH6), EC 4.2.1.17, 4.2.1.74
   (S)-3-Hydroxytetradecanoyl-CoA <=> H2O + trans-Tetradec-2-enoyl-CoA  (cytoplasm)
   Genes: SCO3834 or SCO1591 or SCO5385 or SCO6732 or SCO6026 or SCO6789 or SCO6475

23. acyl-CoA dehydrogenase (tetradecanoyl-CoA) (ACOAD6f), EC 1.3.3.6, 1.3.8.7, 1.3.8.8
   Flavin adenine dinucleotide oxidized + Tetradecanoyl-CoA (n-C14:0CoA) <=> Flavin adenine dinucleotide reduced + trans-Tetradec-2-enoyl-CoA  (cytoplasm)
   Genes: SCO1701 or SCO6469 or SCO1690 or SCO0312 or SCO1701 or SCO6469 or SCO2774 or SCO2779 or SCO3051 or SCO4382 or SCO5879 or SCO6787 or SCO1750 or SCO6791 or SCO0312 or SCO1209 or SCO1428 or SCO5693 or SCO5984

24. 3-cis-2-trans-enoyl-CoA isomerase (CTECOAI6), EC 5.3.3.8
   Tetradecenoyl-CoA (n-C14:1CoA) <=> trans-Tetradec-2-enoyl-CoA  (cytoplasm)
   Genes: SCO3834 or SCO1591 or SCO5385 or SCO6732 or SCO6026 or SCO6789 or SCO6475

25. acetyl-CoA C-acyltransferase (tetradecanoyl-CoA) (r) (ACACT7r), EC 2.3.1.155, 2.3.1.16, 2.3.1.9
   Tetradecanoyl-CoA (n-C14:0CoA) + Acetyl-CoA <=> Coenzyme A + 3-Oxohexadecanoyl-CoA  (cytoplasm)
   Genes: SCO6701 or SCO5399 or SCO3079 or SCO6731 or SCO6967 or SCO6027 or SCO6788 or SCO1324 or SCO6701 or SCO5399 or SCO3079 or SCO4502 or SCO6967 or SCO1324

26. 3-hydroxyacyl-CoA dehydrogenase (3-oxohexadecanoyl-CoA) (HACD7), EC 1.1.1.211, 1.1.1.35
   Nicotinamide adenine dinucleotide - reduced + 3-Oxohexadecanoyl-CoA + H+ <=> Nicotinamide adenine dinucleotide + (S)-3-Hydroxyhexadecanoyl-CoA  (cytoplasm)
   Genes: SCO3834 or SCO1591 or SCO5385 or SCO6732 or SCO6026 or SCO6789 or SCO6475

27. 3-hydroxyacyl-CoA dehydratase (3-hydroxyhexadecanoyl-CoA) (ECOAH7), EC 4.2.1.17, 4.2.1.74
   (S)-3-Hydroxyhexadecanoyl-CoA <=> trans-Hexadec-2-enoyl-CoA + H2O  (cytoplasm)
   Genes: SCO3834 or SCO1591 or SCO5385 or SCO6732 or SCO6026 or SCO6789 or SCO6475

28. acyl-CoA dehydrogenase (hexadecanoyl-CoA) (ACOAD7f), EC 1.3.3.6, 1.3.8.7, 1.3.8.8
   Palmitoyl-CoA (n-C16:0CoA) + Flavin adenine dinucleotide oxidized <=> Flavin adenine dinucleotide reduced + trans-Hexadec-2-enoyl-CoA  (cytoplasm)
   Genes: SCO1701 or SCO6469 or SCO1690 or SCO0312 or SCO1701 or SCO6469 or SCO2774 or SCO2779 or SCO3051 or SCO4382 or SCO5879 or SCO6787 or SCO1750 or SCO6791 or SCO0312 or SCO1209 or SCO1428 or SCO5693 or SCO5984

29. 3-cis-2-trans-enoyl-CoA isomerase (CTECOAI7), EC 5.3.3.8
   Hexadecenoyl-CoA (n-C16:1CoA) <=> trans-Hexadec-2-enoyl-CoA  (cytoplasm)
   Genes: SCO3834 or SCO1591 or SCO5385 or SCO6732 or SCO6026 or SCO6789 or SCO6475

30. acetyl-CoA carboxylase (ACCOAC), EC 6.4.1.2
   Bicarbonate + Acetyl-CoA + ATP => Phosphate + Malonyl-CoA + ADP + H+  (cytoplasm)
   Genes: SCO2445 or SCO4921 or SCO2777 or SCO6271 or SCO0546

31. Malonyl-CoA-ACP transacylase (MCOATA), EC 2.3.1.-, 2.3.1.0, 2.3.1.39
   Malonyl-CoA + acyl carrier protein <=> Coenzyme A + Malonyl-[acyl-carrier protein]  (cytoplasm)
   Genes: (SCO2387 and SCO2389) or SCO0549 or SCO1272

32. beta-ketoacyl-ACP synthase (KAS14), EC 2.3.1.-, 2.3.1.179, 2.3.1.180
   Malonyl-[acyl-carrier protein] + Acetyl-ACP + H+ => CO2 + Acetoacetyl-ACP + acyl carrier protein  (cytoplasm)
   Genes: SCO2390 or SCO5886 or SCO5087 or SCO3248 or SCO5318 or SCO1266 or SCO0548 or SCO2390 or SCO5886 or SCO5088 or SCO5087 or SCO3248 or SCO5317 or SCO5318 or SCO1266 or SCO0548

33. 2-Methyl-butanoyl-CoA-ACP transacylase (2MBCOATA)
   2-Methylbutanoyl-CoA + acyl carrier protein <=> Coenzyme A + Ante-isovaleryl-ACP (ante-iso-C5:0ACP)  (cytoplasm)
   Genes: SCO2388 or SCO5888 or SCO3246 or SCO6564 or SCO1271 or (SCO2389 and SCO2388 and SCO5888 and SCO3246 and SCO6564 and SCO1271) or SCO0549 or SCO1272

34. Acetyl-CoA ACP transacylase (ACOATA), EC 2.3.1.-, 2.3.1.179, 2.3.1.180
   acyl carrier protein + Acetyl-CoA <=> Acetyl-ACP + Coenzyme A  (cytoplasm)
   Genes: SCO2388 or SCO5888 or SCO3246 or SCO6564 or SCO1271 or (SCO2389 and SCO2388 and SCO5888 and SCO3246 and SCO6564 and SCO1271) or SCO0549 or SCO1272

35. Butyryl-CoA-ACP transacylase (BCOATA)
   acyl carrier protein + Butanoyl-CoA <=> Coenzyme A + Butyryl-ACP (n-C4:0ACP)  (cytoplasm)
   Genes: SCO2388 or SCO5888 or SCO3246 or SCO6564 or SCO1271 or (SCO2389 and SCO2388 and SCO5888 and SCO3246 and SCO6564 and SCO1271) or SCO0549 or SCO1272

36. Isobutiryl-CoA-ACP transacylase (IBCOATA)
   Isobutyryl-CoA + acyl carrier protein <=> Coenzyme A + Isobutyryl-ACP (iso-C4:0ACP)  (cytoplasm)
   Genes: SCO2388 or SCO5888 or SCO3246 or SCO6564 or SCO1271 or (SCO2389 and SCO2388 and SCO5888 and SCO3246 and SCO6564 and SCO1271) or SCO0549 or SCO1272

37. Isovaleryl-CoA-ACP transacylase (IVCOATA)
   acyl carrier protein + Isovaleryl-CoA <=> Coenzyme A + Isovaleryl-ACP (iso-C5:0ACP)  (cytoplasm)
   Genes: SCO2388 or SCO5888 or SCO3246 or SCO6564 or SCO1271 or (SCO2389 and SCO2388 and SCO5888 and SCO3246 and SCO6564 and SCO1271) or SCO0549 or SCO1272

38. Propionyl-CoA-ACP transacylase (PCOATA)
   acyl carrier protein + Propanoyl-CoA <=> Propionyl-ACP (n-C3:0ACP) + Coenzyme A  (cytoplasm)
   Genes: SCO2388 or SCO5888 or SCO3246 or SCO6564 or SCO1271 or (SCO2389 and SCO2388 and SCO5888 and SCO3246 and SCO6564 and SCO1271) or SCO0549 or SCO1272

39. beta-ketoacyl-ACP synthase (2) (KAS15), EC 2.3.1.180
   Acetyl-CoA + H+ + Malonyl-[acyl-carrier protein] => Coenzyme A + CO2 + Acetoacetyl-ACP  (cytoplasm)
   Genes: SCO2388 or SCO5888 or SCO3246 or SCO6564 or SCO1271 or (SCO2389 and SCO2388 and SCO5888 and SCO3246 and SCO6564 and SCO1271) or SCO0549 or SCO1272

40. Malonyl-ACP decarboxylase (MACPD), EC 2.3.1, 4.1.1.87
   H+ + Malonyl-[acyl-carrier protein] => CO2 + Acetyl-ACP  (cytoplasm)
   Genes: SCO2390 or SCO5886 or SCO5087 or SCO3248 or SCO5318 or SCO1266 or SCO0548

41. acyl-CoA dehydrogenase (butanoyl-CoA) (ACOAD1f), EC 1.3.3.6, 1.3.8.1, 1.3.8.7
   Butanoyl-CoA + Flavin adenine dinucleotide oxidized <=> Flavin adenine dinucleotide reduced + Crotonoyl-CoA  (cytoplasm)
   Genes: SCO1701 or SCO6469 or SCO1690 or SCO0312 or SCO1701 or SCO6469 or SCO2774 or SCO2779 or SCO3051 or SCO4382 or SCO5879 or SCO6787 or SCO1750 or SCO6791 or SCO0312 or SCO1209 or SCO1428 or SCO5693 or SCO5984

42. acyl-CoA dehydrogenase (octadecanoyl-CoA) (ACOAD8f)
   Stearoyl-CoA (n-C18:0CoA) + Flavin adenine dinucleotide oxidized <=> trans-Octadec-2-enoyl-CoA + Flavin adenine dinucleotide reduced  (cytoplasm)
   Genes: SCO1701 or SCO6469 or SCO1690 or SCO0312 or SCO1701 or SCO6469 or SCO2774 or SCO2779 or SCO3051 or SCO4382 or SCO5879 or SCO6787 or SCO1750 or SCO6791 or SCO0312 or SCO1209 or SCO1428 or SCO5693 or SCO5984

43. 3-cis-2-trans-enoyl-CoA isomerase (CTECOAI8), EC 5.3.3.8
   Octadecenoyl-CoA (n-C18:1CoA) <=> trans-Octadec-2-enoyl-CoA  (cytoplasm)
   Genes: SCO3834 or SCO1591 or SCO5385 or SCO6732 or SCO6026 or SCO6789 or SCO6475

44. 3-hydroxyacyl-CoA dehydratase (3-hydroxyoctadecanoyl-CoA) (ECOAH8), EC 4.2.1.134, 4.2.1.17
   (S)-3-Hydroxyoctadecanoyl-CoA <=> H2O + trans-Octadec-2-enoyl-CoA  (cytoplasm)
   Genes: SCO3834 or SCO1591 or SCO5385 or SCO6732 or SCO6026 or SCO6789 or SCO6475

45. 3-hydroxyacyl-CoA dehydrogenase (3-oxooctadecanoyl-CoA) (HACD8), EC 1.1.1.35
   3-Oxooctadecanoyl-CoA + Nicotinamide adenine dinucleotide - reduced + H+ <=> (S)-3-Hydroxyoctadecanoyl-CoA + Nicotinamide adenine dinucleotide  (cytoplasm)
   Genes: SCO3834 or SCO1591 or SCO5385 or SCO6732 or SCO6026 or SCO6789 or SCO6475